Pathway: Metabolic pathways - Alcaligenes ammonioxydans (part 2 of 8)
KEGG pathway aamm01100
Organism: Alcaligenes ammonioxydans (Prokaryotes > Bacteria > Betaproteobacteria > Alcaligenes)
Derived from the reference map by orthology, which does not show that the pathway is active here.

Lysine biosynthesis, succinyl-DAP pathway, aspartate => lysine (module M00016, complete in this genome):
7. N-Succinyl-LL-2,6-diaminoheptanedioate <=> LL-2,6-Diaminoheptanedioate. N-Succinyl-LL-2,6-diaminoheptanedioate + H2O <=> Succinate + LL-2,6-Diaminoheptanedioate (R02734, EC 3.5.1.18). Catalysed by succinyl-diaminopimelate desuccinylase: dapE (FE795_06990).
8. LL-2,6-Diaminoheptanedioate <=> meso-2,6-Diaminoheptanedioate (R02735, EC 5.1.1.7). Catalysed by diaminopimelate epimerase: dapF (FE795_01920).
9. meso-2,6-Diaminoheptanedioate <=> L-Lysine. meso-2,6-Diaminoheptanedioate <=> L-Lysine + CO2 (R00451, EC 4.1.1.20). Catalysed by diaminopimelate decarboxylase: lysA (FE795_16585).

Histidine biosynthesis, PRPP => histidine (module M00026, complete in this genome):
1. 5-Phospho-alpha-D-ribose 1-diphosphate <=> 1-(5-Phospho-D-ribosyl)-ATP. 1-(5-Phospho-D-ribosyl)-ATP + Diphosphate <=> ATP + 5-Phospho-alpha-D-ribose 1-diphosphate (R01071, EC 2.4.2.17). Catalysed by ATP phosphoribosyltransferase: FE795_15945; ATP phosphoribosyltransferase regulatory subunit: FE795_10755.
2. 1-(5-Phospho-D-ribosyl)-ATP <=> Phosphoribosyl-AMP. 1-(5-Phospho-D-ribosyl)-ATP + H2O <=> Phosphoribosyl-AMP + Diphosphate (R04035, EC 3.6.1.31). Catalysed by phosphoribosyl-ATP pyrophosphohydrolase: FE795_15980.
3. Phosphoribosyl-AMP <=> 5-(5-Phospho-D-ribosylaminoformimino)-1-(5-phosphoribosyl)-imidazole-4-carboxamide. Phosphoribosyl-AMP + H2O <=> 5-(5-Phospho-D-ribosylaminoformimino)-1-(5-phosphoribosyl)-imidazole-4-carboxamide (R04037, EC 3.5.4.19). Catalysed by phosphoribosyl-AMP cyclohydrolase: hisI (FE795_07330), hisI (FE795_15975).
4. 5-(5-Phospho-D-ribosylaminoformimino)-1-(5-phosphoribosyl)-imidazole-4-carboxamide <=> N-(5'-Phospho-D-1'-ribulosylformimino)-5-amino-1-(5''-phospho-D-ribosyl)-4-imidazolecarboxamide (R04640, EC 5.3.1.16). Catalysed by phosphoribosylformimino-5-aminoimidazole carboxamide ribotide isomerase: hisA (FE795_15965).
5. N-(5'-Phospho-D-1'-ribulosylformimino)-5-amino-1-(5''-phospho-D-ribosyl)-4-imidazolecarboxamide <=> D-erythro-1-(Imidazol-4-yl)glycerol 3-phosphate. N-(5'-Phospho-D-1'-ribulosylformimino)-5-amino-1-(5''-phospho-D-ribosyl)-4-imidazolecarboxamide + L-Glutamine <=> D-erythro-1-(Imidazol-4-yl)glycerol 3-phosphate + 1-(5'-Phosphoribosyl)-5-amino-4-imidazolecarboxamide + L-Glutamate (R04558, EC 4.3.2.10). Catalysed by imidazole glycerol-phosphate synthase subunit HisF: hisF (FE795_15335), hisF (FE795_15970); imidazole glycerol-phosphate synthase subunit HisH: hisH (FE795_15340), hisH (FE795_15960).
6. D-erythro-1-(Imidazol-4-yl)glycerol 3-phosphate <=> 3-(Imidazol-4-yl)-2-oxopropyl phosphate. D-erythro-1-(Imidazol-4-yl)glycerol 3-phosphate <=> 3-(Imidazol-4-yl)-2-oxopropyl phosphate + H2O (R03457, EC 4.2.1.19). Catalysed by imidazoleglycerol-phosphate dehydratase: hisB (FE795_15955).
7. 3-(Imidazol-4-yl)-2-oxopropyl phosphate <=> L-Histidinol phosphate. L-Histidinol phosphate + 2-Oxoglutarate <=> 3-(Imidazol-4-yl)-2-oxopropyl phosphate + L-Glutamate (R03243, EC 2.6.1.9). Catalysed by histidinol-phosphate aminotransferase: FE795_10780.
8. L-Histidinol phosphate <=> L-Histidinol. Reaction R03013. No gene is listed for this step.
9. L-Histidinol <=> L-Histidinal. L-Histidinol + NAD+ <=> L-Histidinal + NADH + H+ (R03012, EC 1.1.1.23). Catalysed by histidinol dehydrogenase: hisD (FE795_15950).
10. L-Histidinal <=> L-Histidine. L-Histidinal + H2O + NAD+ <=> L-Histidine + NADH + H+ (R01163, EC 1.1.1.23). Catalysed by histidinol dehydrogenase: hisD.

Ubiquinone biosynthesis, prokaryotes, chorismate (+ polyprenyl-PP) => ubiquinol (module M00117, complete in this genome):
1. Chorismate <=> 4-Hydroxybenzoate. 4-Hydroxybenzoate + Pyruvate <=> Chorismate (R01302, EC 4.1.3.40). Catalysed by chorismate lyase: FE795_09870.
2. 4-Hydroxybenzoate + all-trans-Polyprenyl diphosphate <=> 4-Hydroxy-3-polyprenylbenzoate. all-trans-Polyprenyl diphosphate + 4-Hydroxybenzoate <=> 4-Hydroxy-3-polyprenylbenzoate + Diphosphate (R05000, EC 2.5.1.39). Catalysed by 4-hydroxybenzoate polyprenyltransferase: ubiA (FE795_16340).
3. 4-Hydroxy-3-polyprenylbenzoate <=> 2-Polyprenylphenol. 2-Polyprenylphenol + CO2 <=> 4-Hydroxy-3-polyprenylbenzoate (R04985, EC 4.1.1.98). Catalysed by 4-hydroxy-3-polyprenylbenzoate decarboxylase: FE795_03365; flavin prenyltransferase: FE795_15455.
4. 2-Polyprenylphenol <=> 2-Polyprenyl-6-hydroxyphenol. 2-Polyprenylphenol + NADPH + H+ + Oxygen <=> 2-Polyprenyl-6-hydroxyphenol + NADP+ + H2O (R08768, EC 1.14.13.240). Catalysed by 2-polyprenylphenol 6-hydroxylase: FE795_01320.
5. 2-Polyprenyl-6-hydroxyphenol <=> 2-Polyprenyl-6-methoxyphenol. 2-Polyprenyl-6-hydroxyphenol + S-Adenosyl-L-methionine <=> 2-Polyprenyl-6-methoxyphenol + S-Adenosyl-L-homocysteine (R08769, EC 2.1.1.222). Catalysed by 2-polyprenyl-6-hydroxyphenyl methylase / 3-demethylubiquinone-9 3-methyltransferase: ubiG (FE795_11275).
6. 2-Polyprenyl-6-methoxyphenol <=> 2-Methoxy-6-all-trans-polyprenyl-1,4-benzoquinol. 2-Polyprenyl-6-methoxyphenol + Oxygen <=> 2-Methoxy-6-all-trans-polyprenyl-1,4-benzoquinol + H2O (R12658, EC 1.14.13.-). Catalysed by 2-octaprenyl-6-methoxyphenol hydroxylase: FE795_13290.
7. 2-Methoxy-6-all-trans-polyprenyl-1,4-benzoquinol <=> 5-Methoxy-2-methyl-3-(all-trans-polyprenyl)benzene-1,4-diol. S-Adenosyl-L-methionine + 2-Methoxy-6-all-trans-polyprenyl-1,4-benzoquinol <=> S-Adenosyl-L-homocysteine + 5-Methoxy-2-methyl-3-(all-trans-polyprenyl)benzene-1,4-diol (R09737, EC 2.1.1.201). Catalysed by demethylmenaquinone methyltransferase / 2-methoxy-6-polyprenyl-1,4-benzoquinol methylase: ubiE (FE795_14985).
8. 5-Methoxy-2-methyl-3-(all-trans-polyprenyl)benzene-1,4-diol <=> 3-Demethylubiquinol. 5-Methoxy-2-methyl-3-(all-trans-polyprenyl)benzene-1,4-diol + Reduced acceptor + Oxygen <=> 3-Demethylubiquinol + Acceptor + H2O (R12067, EC 1.14.99.60). Catalysed by 3-demethoxyubiquinol 3-hydroxylase: coq7 (FE795_02570).
9. 3-Demethylubiquinol <=> Ubiquinol. S-Adenosyl-L-methionine + 3-Demethylubiquinol <=> S-Adenosyl-L-homocysteine + Ubiquinol (R12657, EC 2.1.1.64). Catalysed by 2-polyprenyl-6-hydroxyphenyl methylase / 3-demethylubiquinone-9 3-methyltransferase: ubiG.

Deoxyribonucleotide biosynthesis, ADP/GDP/CDP/UDP => dATP/dGTP/dCTP/dUTP (module M00053, complete in this genome):
1. ADP <=> dADP. dADP + Thioredoxin disulfide + H2O <=> Thioredoxin + ADP (R02017, EC 1.17.4.1). Catalysed by ribonucleoside-diphosphate reductase alpha chain: nrdA (FE795_03615); ribonucleoside-diphosphate reductase beta chain: nrdB (FE795_03620).
2. dADP <=> dATP. ATP + dADP <=> ADP + dATP (R01137, EC 2.7.4.6). Catalysed by nucleoside-diphosphate kinase: ndk (FE795_10820).
3. New starting compound: GDP <=> dGDP. dGDP + Thioredoxin disulfide + H2O <=> GDP + Thioredoxin (R02019, EC 1.17.4.1). Catalysed by ribonucleoside-diphosphate reductase alpha chain: nrdA; ribonucleoside-diphosphate reductase beta chain: nrdB.
4. dGDP <=> dGTP. ATP + dGDP <=> ADP + dGTP (R01857, EC 2.7.4.6). Catalysed by nucleoside-diphosphate kinase: ndk.
5. New starting compound: CDP <=> dCDP. dCDP + Thioredoxin disulfide + H2O <=> Thioredoxin + CDP (R02024, EC 1.17.4.1). Catalysed by ribonucleoside-diphosphate reductase alpha chain: nrdA; ribonucleoside-diphosphate reductase beta chain: nrdB.
6. dCDP <=> dCTP. ATP + dCDP <=> ADP + dCTP (R02326, EC 2.7.4.6). Catalysed by nucleoside-diphosphate kinase: ndk.
7. New starting compound: UDP <=> dUDP. dUDP + Thioredoxin disulfide + H2O <=> Thioredoxin + UDP (R02018, EC 1.17.4.1). Catalysed by ribonucleoside-diphosphate reductase alpha chain: nrdA; ribonucleoside-diphosphate reductase beta chain: nrdB.
8. dUDP <=> dUTP. ATP + dUDP <=> ADP + dUTP (R02331, EC 2.7.4.6). Catalysed by nucleoside-diphosphate kinase: ndk.

Trans-cinnamate degradation, trans-cinnamate => acetyl-CoA (module M00545, complete in this genome):
1. trans-Cinnamate <=> cis-3-(3-Carboxyethenyl)-3,5-cyclohexadiene-1,2-diol. trans-Cinnamate + Oxygen + NADH + H+ <=> cis-3-(3-Carboxyethenyl)-3,5-cyclohexadiene-1,2-diol + NAD+ (R06783, EC 1.14.12.19). Catalysed by 3-phenylpropionate/trans-cinnamate dioxygenase ferredoxin reductase component: FE795_12890, FE795_13980; 3-phenylpropionate/trans-cinnamate dioxygenase subunit alpha: FE795_12870; 3-phenylpropionate/trans-cinnamate dioxygenase subunit beta: FE795_12875; 3-phenylpropionate/trans-cinnamate dioxygenase ferredoxin component: FE795_12880, FE795_13975.
2. cis-3-(3-Carboxyethenyl)-3,5-cyclohexadiene-1,2-diol <=> trans-2,3-Dihydroxycinnamate. cis-3-(3-Carboxyethenyl)-3,5-cyclohexadiene-1,2-diol + NAD+ <=> trans-2,3-Dihydroxycinnamate + NADH + H+ (R06785, EC 1.3.1.87). Catalysed by 2,3-dihydroxy-2,3-dihydrophenylpropionate dehydrogenase: hcaB (FE795_12885).
3. From the substrate of step 1: trans-Cinnamate <=> trans-3-Hydroxycinnamate. Reaction R06781. No gene is listed for this step.
4. trans-3-Hydroxycinnamate <=> trans-2,3-Dihydroxycinnamate. trans-3-Hydroxycinnamate + Oxygen + NADH + H+ <=> trans-2,3-Dihydroxycinnamate + H2O + NAD+ (R06787, EC 1.14.13.127). Catalysed by 3-(3-hydroxy-phenyl)propionate hydroxylase: FE795_02715.
5. trans-2,3-Dihydroxycinnamate <=> 2-Hydroxy-6-ketononatrienedioate. trans-2,3-Dihydroxycinnamate + Oxygen <=> 2-Hydroxy-6-ketononatrienedioate (R06788, EC 1.13.11.16). Catalysed by 2,3-dihydroxyphenylpropionate 1,2-dioxygenase: FE795_12895.
6. 2-Hydroxy-6-ketononatrienedioate <=> 2-Hydroxy-2,4-pentadienoate. 2-Hydroxy-6-ketononatrienedioate + H2O <=> 2-Hydroxy-2,4-pentadienoate + Fumarate (R06789, EC 3.7.1.14). Catalysed by 2-hydroxy-6-oxonona-2,4-dienedioate hydrolase: FE795_12900.
7. 2-Hydroxy-2,4-pentadienoate <=> 4-Hydroxy-2-oxopentanoate. 2-Hydroxy-2,4-pentadienoate + H2O <=> 4-Hydroxy-2-oxopentanoate (R02601, EC 4.2.1.80). Catalysed by 2-keto-4-pentenoate hydratase: FE795_01535, mhpD (FE795_12905).
8. 4-Hydroxy-2-oxopentanoate <=> Acetaldehyde. Acetaldehyde + Pyruvate <=> 4-Hydroxy-2-oxopentanoate (R00750, EC 4.1.3.39). Catalysed by 4-hydroxy 2-oxovalerate aldolase: dmpG (FE795_12915).
9. Acetaldehyde <=> Acetyl-CoA. Acetaldehyde + CoA + NAD+ <=> Acetyl-CoA + NADH + H+ (R00228, EC 1.2.1.10). Catalysed by acetaldehyde dehydrogenase: FE795_12910.

Benzoate degradation, benzoate => catechol / methylbenzoate => methylcatechol (module M00551, complete in this genome):
1. Benzoate <=> (1R,6S)-1,6-Dihydroxycyclohexa-2,4-diene-1-carboxylate. Benzoate + NADH + H+ + Oxygen <=> (1R,6S)-1,6-Dihydroxycyclohexa-2,4-diene-1-carboxylate + NAD+ (R05621, EC 1.14.12.10). Catalysed by benzoate/toluate 1,2-dioxygenase subunit alpha: FE795_07775; benzoate/toluate 1,2-dioxygenase subunit beta: benB (FE795_07780); benzoate/toluate 1,2-dioxygenase reductase component: FE795_07785.
2. (1R,6S)-1,6-Dihydroxycyclohexa-2,4-diene-1-carboxylate <=> Catechol. (1R,6S)-1,6-Dihydroxycyclohexa-2,4-diene-1-carboxylate + NAD+ <=> Catechol + NADH + CO2 + H+ (R00813, EC 1.3.1.25). Catalysed by dihydroxycyclohexadiene carboxylate dehydrogenase: FE795_07790.
3. New starting compound: Toluate <=> cis-1,2-Dihydroxy-4-methylcyclohexa-3,5-diene-1-carboxylate. Toluate + Oxygen + NADH + H+ <=> cis-1,2-Dihydroxy-4-methylcyclohexa-3,5-diene-1-carboxylate + NAD+ (R05290, EC 1.14.12.-). Catalysed by benzoate/toluate 1,2-dioxygenase subunit alpha: FE795_07775; benzoate/toluate 1,2-dioxygenase subunit beta: benB; benzoate/toluate 1,2-dioxygenase reductase component: FE795_07785.
4. cis-1,2-Dihydroxy-4-methylcyclohexa-3,5-diene-1-carboxylate <=> 4-Methylcatechol. cis-1,2-Dihydroxy-4-methylcyclohexa-3,5-diene-1-carboxylate + NAD+ <=> 4-Methylcatechol + CO2 + NADH + H+ (R05292, EC 1.3.1.67). Catalysed by dihydroxycyclohexadiene carboxylate dehydrogenase: FE795_07790.
5. New starting compound: o-Toluate <=> 1,2-Dihydroxy-6-methylcyclohexa-3,5-dienecarboxylate. o-Toluate + Oxygen + NADH + H+ <=> 1,2-Dihydroxy-6-methylcyclohexa-3,5-dienecarboxylate + NAD+ (R05428, EC 1.14.12.-). Catalysed by benzoate/toluate 1,2-dioxygenase subunit alpha: FE795_07775; benzoate/toluate 1,2-dioxygenase subunit beta: benB; benzoate/toluate 1,2-dioxygenase reductase component: FE795_07785.
6. 1,2-Dihydroxy-6-methylcyclohexa-3,5-dienecarboxylate <=> 2,3-Dihydroxytoluene. 1,2-Dihydroxy-6-methylcyclohexa-3,5-dienecarboxylate + NAD+ <=> 2,3-Dihydroxytoluene + NADH + CO2 + H+ (R05314, EC 1.3.1.68). Catalysed by dihydroxycyclohexadiene carboxylate dehydrogenase: FE795_07790.
7. New starting compound: m-Methylbenzoate <=> 1,6-Dihydroxy-5-methylcyclohexa-2,4-dienecarboxylate. m-Methylbenzoate + NADH + Oxygen + H+ <=> 1,6-Dihydroxy-5-methylcyclohexa-2,4-dienecarboxylate + NAD+ (R05665, EC 1.14.12.-). Catalysed by benzoate/toluate 1,2-dioxygenase subunit alpha: FE795_07775; benzoate/toluate 1,2-dioxygenase subunit beta: benB; benzoate/toluate 1,2-dioxygenase reductase component: FE795_07785.
8. 1,6-Dihydroxy-5-methylcyclohexa-2,4-dienecarboxylate <=> 2,3-Dihydroxytoluene. 1,6-Dihydroxy-5-methylcyclohexa-2,4-dienecarboxylate + NAD+ <=> 2,3-Dihydroxytoluene + CO2 + NADH + H+ (R05309, EC 1.3.1.-). Catalysed by dihydroxycyclohexadiene carboxylate dehydrogenase: FE795_07790.

Siroheme biosynthesis, glutamyl-tRNA => siroheme (module M00846, complete in this genome):
1. L-Glutamyl-tRNA(Glu) <=> (S)-4-Amino-5-oxopentanoate. Reaction R04109 (FE795_15475), as in step 2 of module M00121.
2. (S)-4-Amino-5-oxopentanoate <=> 5-Aminolevulinate. Reaction R02272 (hemL), as in step 3 of module M00121.
3. 5-Aminolevulinate <=> Porphobilinogen. Reaction R00036 (hemB), as in step 4 of module M00121.
4. Porphobilinogen <=> Hydroxymethylbilane. Reaction R00084 (hemC), as in step 5 of module M00121.
5. Hydroxymethylbilane <=> Uroporphyrinogen III. Reaction R03165 (FE795_10220), as in step 6 of module M00121.
6. Uroporphyrinogen III <=> Precorrin 2. 2 S-Adenosyl-L-methionine + Uroporphyrinogen III <=> 2 S-Adenosyl-L-homocysteine + Precorrin 2 (R03194, EC 2.1.1.107). Catalysed by uroporphyrin-III C-methyltransferase / precorrin-2 dehydrogenase / sirohydrochlorin ferrochelatase: FE795_10505, cobA (FE795_16845); uroporphyrin-III C-methyltransferase: cobA (FE795_10470); uroporphyrin-III C-methyltransferase: FE795_10215.
7. Precorrin 2 <=> Sirohydrochlorin. Precorrin 2 + NAD+ <=> Sirohydrochlorin + NADH + H+ (R03947, EC 1.3.1.76). Catalysed by uroporphyrin-III C-methyltransferase / precorrin-2 dehydrogenase / sirohydrochlorin ferrochelatase: FE795_10505, cobA.
8. Sirohydrochlorin <=> Siroheme. Siroheme + 2 H+ <=> Fe2+ + Sirohydrochlorin (R02864, EC 4.99.1.4). Catalysed by uroporphyrin-III C-methyltransferase / precorrin-2 dehydrogenase / sirohydrochlorin ferrochelatase: FE795_10505, cobA.

Ubiquinone biosynthesis, O2-independent, prokaryotes, chorismate (+ polyprenyl-PP) => ubiquinol (module M00989, complete in this genome):
1. Chorismate <=> 4-Hydroxybenzoate. Reaction R01302 (FE795_09870), as in step 1 of module M00117.
2. 4-Hydroxybenzoate + all-trans-Polyprenyl diphosphate <=> 4-Hydroxy-3-polyprenylbenzoate. Reaction R05000 (ubiA), as in step 2 of module M00117.
3. 4-Hydroxy-3-polyprenylbenzoate <=> 2-Polyprenylphenol. Reaction R04985 (FE795_03365, FE795_15455), as in step 3 of module M00117.
4. 2-Polyprenylphenol <=> 2-Polyprenyl-6-hydroxyphenol. 2-Polyprenylphenol + Prephenate + Acceptor <=> 2-Polyprenyl-6-hydroxyphenol + Phenylpyruvate + CO2 + Reduced acceptor (R13439, EC 1.97.1.15). Catalysed by 2-(all-trans-polyprenyl)phenol 6-hydroxylase (prephenate) UbiU: FE795_01240; 2-(all-trans-polyprenyl)phenol 6-hydroxylase (prephenate) UbiV: FE795_01245.
5. 2-Polyprenyl-6-hydroxyphenol <=> 2-Polyprenyl-6-methoxyphenol. Reaction R08769 (ubiG), as in step 5 of module M00117.
6. 2-Polyprenyl-6-methoxyphenol <=> 2-Methoxy-6-all-trans-polyprenyl-1,4-benzoquinol. 2-Polyprenyl-6-methoxyphenol + Prephenate + Acceptor <=> 2-Methoxy-6-all-trans-polyprenyl-1,4-benzoquinol + Phenylpyruvate + CO2 + Reduced acceptor (R13440, EC 1.97.1.15). Catalysed by 2-(all-trans-polyprenyl)phenol 6-hydroxylase (prephenate) UbiU: FE795_01240; 2-(all-trans-polyprenyl)phenol 6-hydroxylase (prephenate) UbiV: FE795_01245.
7. 2-Methoxy-6-all-trans-polyprenyl-1,4-benzoquinol <=> 5-Methoxy-2-methyl-3-(all-trans-polyprenyl)benzene-1,4-diol. Reaction R09737 (ubiE), as in step 7 of module M00117.
8. 5-Methoxy-2-methyl-3-(all-trans-polyprenyl)benzene-1,4-diol <=> 3-Demethylubiquinol. 5-Methoxy-2-methyl-3-(all-trans-polyprenyl)benzene-1,4-diol + Prephenate + Acceptor <=> 3-Demethylubiquinol + Phenylpyruvate + CO2 + Reduced acceptor (R13441, EC 1.97.1.15). Catalysed by 2-(all-trans-polyprenyl)phenol 6-hydroxylase (prephenate) UbiU: FE795_01240; 2-(all-trans-polyprenyl)phenol 6-hydroxylase (prephenate) UbiV: FE795_01245.
9. 3-Demethylubiquinol <=> Ubiquinol. Reaction R12657 (ubiG), as in step 9 of module M00117.

Shikimate pathway, phosphoenolpyruvate + erythrose-4P => chorismate (module M00022, complete in this genome):
1. Phosphoenolpyruvate + D-Erythrose 4-phosphate <=> 2-Dehydro-3-deoxy-D-arabino-heptonate 7-phosphate. Phosphoenolpyruvate + D-Erythrose 4-phosphate + H2O <=> 2-Dehydro-3-deoxy-D-arabino-heptonate 7-phosphate + Orthophosphate (R01826, EC 2.5.1.54). Catalysed by 3-deoxy-7-phosphoheptulonate synthase: aroG (FE795_11570).
2. 2-Dehydro-3-deoxy-D-arabino-heptonate 7-phosphate <=> 3-Dehydroquinate. 2-Dehydro-3-deoxy-D-arabino-heptonate 7-phosphate <=> 3-Dehydroquinate + Orthophosphate (R03083, EC 4.2.3.4). Catalysed by 3-dehydroquinate synthase: aroB (FE795_16565).
3. 3-Dehydroquinate <=> 3-Dehydroshikimate. 3-Dehydroquinate <=> 3-Dehydroshikimate + H2O (R03084, EC 4.2.1.10). Catalysed by 3-dehydroquinate dehydratase II: aroQ (FE795_14460).
4. 3-Dehydroshikimate <=> Shikimate. Shikimate + NADP+ <=> 3-Dehydroshikimate + NADPH + H+ (R02413, EC 1.1.1.25). Catalysed by shikimate dehydrogenase: aroE (FE795_14490).
5. Shikimate <=> Shikimate 3-phosphate. ATP + Shikimate <=> ADP + Shikimate 3-phosphate (R02412, EC 2.7.1.71). Catalysed by shikimate kinase: FE795_16570.
6. Shikimate 3-phosphate <=> 5-O-(1-Carboxyvinyl)-3-phosphoshikimate. Phosphoenolpyruvate + Shikimate 3-phosphate <=> Orthophosphate + 5-O-(1-Carboxyvinyl)-3-phosphoshikimate (R03460, EC 2.5.1.19). Catalysed by 3-phosphoshikimate 1-carboxyvinyltransferase: aroA (FE795_11245).
7. 5-O-(1-Carboxyvinyl)-3-phosphoshikimate <=> Chorismate. 5-O-(1-Carboxyvinyl)-3-phosphoshikimate <=> Chorismate + Orthophosphate (R01714, EC 4.2.3.5). Catalysed by chorismate synthase: aroC (FE795_10115).

UDP-MurNAc biosynthesis, Fru-6P => UDP-MurNAc (module M00995, complete in this genome):
1. D-Fructose 6-phosphate <=> D-Glucosamine 6-phosphate. L-Glutamine + D-Fructose 6-phosphate <=> L-Glutamate + D-Glucosamine 6-phosphate (R00768, EC 2.6.1.16). Catalysed by glutamine---fructose-6-phosphate transaminase (isomerizing): glmS (FE795_16205).
2. D-Glucosamine 6-phosphate <=> alpha-D-Glucosamine 1-phosphate. alpha-D-Glucosamine 1-phosphate <=> D-Glucosamine 6-phosphate (R02060, EC 5.4.2.10). Catalysed by phosphoglucosamine mutase: glmM (FE795_04190).
3. alpha-D-Glucosamine 1-phosphate <=> N-Acetyl-alpha-D-glucosamine 1-phosphate. Acetyl-CoA + alpha-D-Glucosamine 1-phosphate <=> CoA + N-Acetyl-alpha-D-glucosamine 1-phosphate (R05332, EC 2.3.1.157). Catalysed by bifunctional UDP-N-acetylglucosamine pyrophosphorylase / glucosamine-1-phosphate N-acetyltransferase: glmU (FE795_16220).
4. N-Acetyl-alpha-D-glucosamine 1-phosphate <=> UDP-N-acetyl-alpha-D-glucosamine. UTP + N-Acetyl-alpha-D-glucosamine 1-phosphate <=> Diphosphate + UDP-N-acetyl-alpha-D-glucosamine (R00416, EC 2.7.7.23). Catalysed by bifunctional UDP-N-acetylglucosamine pyrophosphorylase / glucosamine-1-phosphate N-acetyltransferase: glmU.
5. UDP-N-acetyl-alpha-D-glucosamine <=> UDP-N-acetyl-3-(1-carboxyvinyl)-D-glucosamine. Phosphoenolpyruvate + UDP-N-acetyl-alpha-D-glucosamine <=> UDP-N-acetyl-3-(1-carboxyvinyl)-D-glucosamine + Orthophosphate (R00660, EC 2.5.1.7). Catalysed by UDP-N-acetylglucosamine 1-carboxyvinyltransferase: murA (FE795_15940).
6. UDP-N-acetyl-3-(1-carboxyvinyl)-D-glucosamine <=> UDP-N-acetylmuramate. UDP-N-acetylmuramate + NAD+ <=> UDP-N-acetyl-3-(1-carboxyvinyl)-D-glucosamine + NADH + H+ (R03191, EC 1.3.1.98). Catalysed by UDP-N-acetylmuramate dehydrogenase: murB (FE795_12780). Alternatively: UDP-N-acetylmuramate + NADP+ <=> UDP-N-acetyl-3-(1-carboxyvinyl)-D-glucosamine + NADPH + H+ (R03192, EC 1.3.1.98). Catalysed by UDP-N-acetylmuramate dehydrogenase: murB.

Ornithine biosynthesis, glutamate => ornithine (module M00028, complete in this genome):
1. L-Glutamate <=> N-Acetyl-L-glutamate. Acetyl-CoA + L-Glutamate <=> CoA + N-Acetyl-L-glutamate (R00259, EC 2.3.1.1). Catalysed by glutamate N-acetyltransferase / amino-acid N-acetyltransferase: argJ (FE795_14555); amino-acid N-acetyltransferase: argA (FE795_05500).
2. N-Acetyl-L-glutamate <=> N-Acetyl-L-glutamate 5-phosphate. ATP + N-Acetyl-L-glutamate <=> ADP + N-Acetyl-L-glutamate 5-phosphate (R02649, EC 2.7.2.8). Catalysed by acetylglutamate kinase: argB (FE795_15160).
3. N-Acetyl-L-glutamate 5-phosphate <=> N-Acetyl-L-glutamate 5-semialdehyde. N-Acetyl-L-glutamate 5-semialdehyde + Orthophosphate + NADP+ <=> N-Acetyl-L-glutamate 5-phosphate + NADPH + H+ (R03443, EC 1.2.1.38). Catalysed by N-acetyl-gamma-glutamyl-phosphate reductase: FE795_14320.
4. N-Acetyl-L-glutamate 5-semialdehyde <=> N-Acetylornithine. N-Acetylornithine + 2-Oxoglutarate <=> N-Acetyl-L-glutamate 5-semialdehyde + L-Glutamate (R02283, EC 2.6.1.11). Catalysed by acetylornithine/N-succinyldiaminopimelate aminotransferase: FE795_00385.
5. N-Acetylornithine <=> L-Ornithine. N-Acetylornithine + H2O <=> Acetate + L-Ornithine (R00669, EC 3.5.1.16). Catalysed by acetylornithine deacetylase: argE (FE795_17155). Alternatively: N-Acetylornithine + L-Glutamate <=> L-Ornithine + N-Acetyl-L-glutamate (R02282, EC 2.3.1.35). Catalysed by glutamate N-acetyltransferase / amino-acid N-acetyltransferase: argJ.

Glyoxylate cycle (module M00012, complete in this genome):
1. Acetyl-CoA + Oxaloacetate <=> Citrate. Reaction R00351 (gltA, prpC), as in step 1 of module M00009.
2. Citrate <=> cis-Aconitate. Reaction R01325 (acnA, acnB), as in step 2 of module M00009.
3. cis-Aconitate <=> Isocitrate. Reaction R01900 (acnA, acnB), as in step 2 of module M00009.
4. Isocitrate <=> Glyoxylate. Isocitrate <=> Succinate + Glyoxylate (R00479, EC 4.1.3.1). Catalysed by isocitrate/methylisocitrate lyase: aceA (FE795_11050).
5. Acetyl-CoA + Glyoxylate <=> (S)-Malate. (S)-Malate + CoA <=> Acetyl-CoA + H2O + Glyoxylate (R00472, EC 2.3.3.9). Catalysed by malate synthase: FE795_00505.
6. (S)-Malate <=> Oxaloacetate. Reaction R00342 (FE795_04850), as in step 10 of module M00009.

Glycolysis, core module involving three-carbon compounds (module M00002, complete in this genome):
1. Glycerone phosphate <=> D-Glyceraldehyde 3-phosphate. D-Glyceraldehyde 3-phosphate <=> Glycerone phosphate (R01015, EC 5.3.1.1). Catalysed by triosephosphate isomerase (TIM): FE795_12410.
2. D-Glyceraldehyde 3-phosphate <=> 3-Phospho-D-glyceroyl phosphate. D-Glyceraldehyde 3-phosphate + Orthophosphate + NAD+ <=> 3-Phospho-D-glyceroyl phosphate + NADH + H+ (R01061, EC 1.2.1.12). Catalysed by glyceraldehyde 3-phosphate dehydrogenase (phosphorylating): gap (FE795_03410).
3. 3-Phospho-D-glyceroyl phosphate <=> 3-Phospho-D-glycerate. ATP + 3-Phospho-D-glycerate <=> ADP + 3-Phospho-D-glyceroyl phosphate (R01512, EC 2.7.2.3). Catalysed by phosphoglycerate kinase: FE795_03415.
4. 3-Phospho-D-glycerate <=> 2-Phospho-D-glycerate. 2-Phospho-D-glycerate <=> 3-Phospho-D-glycerate (R01518, EC 5.4.2.11). Catalysed by 2,3-bisphosphoglycerate-dependent phosphoglycerate mutase: gpmA (FE795_15185); 2,3-bisphosphoglycerate-dependent phosphoglycerate mutase: FE795_04155.
5. 2-Phospho-D-glycerate <=> Phosphoenolpyruvate. 2-Phospho-D-glycerate <=> Phosphoenolpyruvate + H2O (R00658, EC 4.2.1.11). Catalysed by enolase 1/2/3: eno (FE795_11895).
6. Phosphoenolpyruvate <=> Pyruvate. ATP + Pyruvate <=> ADP + Phosphoenolpyruvate (R00200, EC 2.7.1.40). Catalysed by pyruvate kinase: pyk (FE795_02580).

Threonine biosynthesis, aspartate => homoserine => threonine (module M00018, complete in this genome):
1. L-Aspartate <=> 4-Phospho-L-aspartate. Reaction R00480 (FE795_04600), as in step 1 of module M00016.
2. 4-Phospho-L-aspartate <=> L-Aspartate 4-semialdehyde. Reaction R02291 (asd), as in step 2 of module M00016.
3. L-Aspartate 4-semialdehyde <=> L-Homoserine. L-Homoserine + NAD+ <=> L-Aspartate 4-semialdehyde + NADH + H+ (R01773, EC 1.1.1.3). Catalysed by homoserine dehydrogenase: FE795_05400. Alternatively: L-Homoserine + NADP+ <=> L-Aspartate 4-semialdehyde + NADPH + H+ (R01775, EC 1.1.1.3). Catalysed by homoserine dehydrogenase: FE795_05400.
4. L-Homoserine <=> O-Phospho-L-homoserine. ATP + L-Homoserine <=> ADP + O-Phospho-L-homoserine (R01771, EC 2.7.1.39). Catalysed by homoserine kinase type II: FE795_10145.
5. O-Phospho-L-homoserine <=> L-Threonine. O-Phospho-L-homoserine + H2O <=> L-Threonine + Orthophosphate (R01466, EC 4.2.3.1). Catalysed by threonine synthase: FE795_05405.

Nicotinate degradation, nicotinate => fumarate (module M00622, complete in this genome):
1. Nicotinate <=> 6-Hydroxynicotinate. Nicotinate + H2O + 2 Ferricytochrome <=> 6-Hydroxynicotinate + 2 Ferrocytochrome + 2 H+ (R09473, EC 1.17.2.1). Catalysed by nicotinate dehydrogenase subunit A: FE795_13840; nicotinate dehydrogenase subunit B: FE795_13835, FE795_13845.
2. 6-Hydroxynicotinate <=> 2,5-Dihydroxypyridine. 6-Hydroxynicotinate + NADH + Oxygen + H+ <=> 2,5-Dihydroxypyridine + NAD+ + CO2 + H2O (R08764, EC 1.14.13.114). Catalysed by 6-hydroxynicotinate 3-monooxygenase: FE795_07540.
3. 2,5-Dihydroxypyridine <=> N-Formylmaleamic acid. 2,5-Dihydroxypyridine + Oxygen <=> N-Formylmaleamic acid (R09125, EC 1.13.11.9). Catalysed by 2,5-dihydroxypyridine 5,6-dioxygenase: FE795_12525, FE795_13825, FE795_14000.
4. N-Formylmaleamic acid <=> Maleamate. N-Formylmaleamic acid + H2O <=> Maleamate + Formate (R09126, EC 3.5.1.106). Catalysed by N-formylmaleamate deformylase: FE795_13830, FE795_14005.
5. Maleamate <=> Maleic acid. Maleic acid + Ammonia <=> Maleamate + H2O (R03540, EC 3.5.1.107). Catalysed by maleamate amidohydrolase: FE795_00740, FE795_13820, FE795_13995.
6. Maleic acid <=> Fumarate (R01087, EC 5.2.1.1). Catalysed by maleate isomerase: FE795_15270.

Adenine ribonucleotide degradation, AMP => Urate (module M00958, complete in this genome):
1. AMP <=> IMP. Reaction R00181. No gene is listed for this step.
2. IMP <=> Inosine. IMP + H2O <=> Inosine + Orthophosphate (R01126, EC 3.1.3.5). Catalysed by 5'-nucleotidase: FE795_00185; 5'/3'-nucleotidase: surE (FE795_09935).
3. From the substrate of step 1: AMP <=> Adenosine. AMP + H2O <=> Adenosine + Orthophosphate (R00183, EC 3.1.3.5). Catalysed by 5'-nucleotidase: FE795_00185; 5'/3'-nucleotidase: surE.
4. Adenosine <=> Inosine. Adenosine + H2O <=> Inosine + Ammonia (R01560, EC 3.5.4.4). Catalysed by purine-nucleoside/S-methyl-5'-thioadenosine phosphorylase / adenosine deaminase: pgeF (FE795_04990).
5. Inosine <=> Hypoxanthine. Inosine + Orthophosphate <=> Hypoxanthine + alpha-D-Ribose 1-phosphate (R01863, EC 2.4.2.1). Catalysed by purine-nucleoside/S-methyl-5'-thioadenosine phosphorylase / adenosine deaminase: pgeF.
6. Hypoxanthine <=> Xanthine. Hypoxanthine + NAD+ + H2O <=> Xanthine + NADH + H+ (R01768, EC 1.17.1.4). Catalysed by xanthine dehydrogenase small subunit: xdhA (FE795_10695); xanthine dehydrogenase large subunit: xdhB (FE795_10700).
7. Xanthine <=> Urate. Xanthine + NAD+ + H2O <=> Urate + NADH + H+ (R02103, EC 1.17.1.4). Catalysed by xanthine dehydrogenase small subunit: xdhA; xanthine dehydrogenase large subunit: xdhB.

Guanine ribonucleotide biosynthesis, IMP => GDP,GTP (module M00050, complete in this genome):
1. IMP <=> Xanthosine 5'-phosphate. IMP + NAD+ + H2O <=> Xanthosine 5'-phosphate + NADH + H+ (R01130, EC 1.1.1.205). Catalysed by IMP dehydrogenase: guaB (FE795_07255).
2. Xanthosine 5'-phosphate <=> GMP. ATP + Xanthosine 5'-phosphate + Ammonia <=> AMP + Diphosphate + GMP (R01230, EC 6.3.5.2). Catalysed by GMP synthase (glutamine-hydrolysing): guaA (FE795_07265), FE795_10045, FE795_13035. Alternatively: ATP + Xanthosine 5'-phosphate + L-Glutamine + H2O <=> AMP + Diphosphate + GMP + L-Glutamate (R01231, EC 6.3.5.2). Catalysed by GMP synthase (glutamine-hydrolysing): guaA, FE795_10045, FE795_13035.
3. GMP <=> GDP. ATP + GMP <=> ADP + GDP (R00332, EC 2.7.4.8). Catalysed by guanylate kinase: gmk (FE795_09820).
4. GDP <=> GTP. ATP + GDP <=> ADP + GTP (R00330, EC 2.7.4.6). Catalysed by nucleoside-diphosphate kinase: ndk.

Pyrimidine ribonucleotide biosynthesis, UMP => UDP/UTP,CDP/CTP (module M00052, complete in this genome):
1. UMP <=> UDP. ATP + UMP <=> ADP + UDP (R00158, EC 2.7.4.22). Catalysed by uridylate kinase: FE795_09625.
2. UDP <=> UTP. ATP + UDP <=> ADP + UTP (R00156, EC 2.7.4.6). Catalysed by nucleoside-diphosphate kinase: ndk.
3. UTP <=> CTP. ATP + UTP + Ammonia <=> ADP + Orthophosphate + CTP (R00571, EC 6.3.4.2). Catalysed by CTP synthase: FE795_11925. Alternatively: ATP + UTP + L-Glutamine + H2O <=> ADP + Orthophosphate + CTP + L-Glutamate (R00573, EC 6.3.4.2). Catalysed by CTP synthase: FE795_11925.
4. CTP <=> CDP. ATP + CDP <=> ADP + CTP (R00570, EC 2.7.4.6). Catalysed by nucleoside-diphosphate kinase: ndk.

Ectoine biosynthesis, aspartate => ectoine (module M00033, complete in this genome):
1. L-Aspartate <=> 4-Phospho-L-aspartate. Reaction R00480 (FE795_04600), as in step 1 of module M00016.
2. 4-Phospho-L-aspartate <=> L-Aspartate 4-semialdehyde. Reaction R02291 (asd), as in step 2 of module M00016.
3. L-Aspartate 4-semialdehyde <=> L-2,4-Diaminobutanoate. L-Glutamate + L-Aspartate 4-semialdehyde <=> 2-Oxoglutarate + L-2,4-Diaminobutanoate (R06977, EC 2.6.1.76). Catalysed by diaminobutyrate-2-oxoglutarate transaminase: ectB (FE795_11615).
4. L-2,4-Diaminobutanoate <=> N(gamma)-Acetyldiaminobutyrate. L-2,4-Diaminobutanoate + Acetyl-CoA <=> N(gamma)-Acetyldiaminobutyrate + CoA (R06978, EC 2.3.1.178). Catalysed by L-2,4-diaminobutyric acid acetyltransferase: ectA (FE795_11620).
5. N(gamma)-Acetyldiaminobutyrate <=> Ectoine. N(gamma)-Acetyldiaminobutyrate <=> H2O + Ectoine (R06979, EC 4.2.1.108). Catalysed by L-ectoine synthase: FE795_11610.

ADP-LDmanHep biosynthesis, sedoheptulose-7P => ADP-LDmanHep (module M00064, complete in this genome):
1. Sedoheptulose 7-phosphate <=> D-glycero-beta-D-manno-Heptose 7-phosphate (R05645, EC 5.3.1.28). Catalysed by D-sedoheptulose 7-phosphate isomerase: FE795_15145.
2. D-glycero-beta-D-manno-Heptose 7-phosphate <=> D-glycero-beta-D-manno-Heptose 1,7-bisphosphate. ATP + D-glycero-beta-D-manno-Heptose 7-phosphate <=> ADP + D-glycero-beta-D-manno-Heptose 1,7-bisphosphate (R05646, EC 2.7.1.167). Catalysed by D-glycero-beta-D-manno-heptose-7-phosphate kinase: rfaE1 (FE795_11215).
